AGORA2 Cronobacter sakazakii ATCC BAA 894: Inositol phosphate metabolism
Organism: Cronobacter sakazakii ATCC BAA 894
3 reactions and 1 gene.

- Water + 1D-myo-inositol 1-phosphate(2-) => myo-inositol + hydrogenphosphate in the cytosol. Myo-Inositol 1-Phosphatase (EC 3.1.3.25), encoded by g.683.peg.3284. Rhea 27673; KEGG R01185; MetaNetX MNXR101570.
- Water + 1D-myo-inositol 3-phosphate(2-) => myo-inositol + hydrogenphosphate in the cytosol. Myo-Inositol 3-Phosphatase (EC 3.1.3.25), encoded by g.683.peg.3284. Rhea 30742; KEGG R01187; MetaNetX MNXR101574.
- Water + 1D-myo-inositol 4-phosphate(2-) => myo-inositol + hydrogenphosphate in the cytosol. Myo-Inositol 4-Phosphatase (EC 3.1.3.25), encoded by g.683.peg.3284. Rhea 30738; KEGG R01186; MetaNetX MNXR101579.